Xxh2_transposed_filled_constrained (YahyaFarooqi/AntiGEM): Cell wall
Organism: Bacillus subtilis subsp. subtilis str. 168
9 reactions and 13 genes.
The model file names no subsystems; reactions are grouped by the subsystem or pathway that their identifiers have in BiGG, VMH, KEGG or MetaCyc, so a group may be only a fragment of its pathway.

1. Lipoteichoic acid synthesis  n24   linked  glucose substituted (LIPO1S24_BS)
   2400 CDPglycerol + Diglucosyl 1 2 diacylglycerol + 2400 UDPglucose -> 2400 CMP + 4800 H+ + Lipoteichoic acid n24 linked glucose substituted + 2400 UDP  (cytosol)

2. Lipoteichoic acid synthesis  n24   linked  N acetylglucosamine substituted (LIPO2S24_BS)
   2400 CDPglycerol + Diglucosyl 1 2 diacylglycerol + 2400 UDP-N-acetyl-D-glucosamine -> 2400 CMP + 4800 H+ + Lipoteichoic acid n24 linked N acetyl D glucosamine + 2400 UDP  (cytosol)

3. Lipoteichoic acid synthesis  n24   linked  unsubstituted (LIPO4S24_BS)
   2400 CDPglycerol + Diglucosyl 1 2 diacylglycerol -> 2400 CMP + 2400 H+ + Lipoteichoic acid n24 linked unsubstituted  (cytosol)

4. Lipoteichoic acid synthesis  n24   unliked  D alanine substituted (LIPO3S24_BS)
   2400 D-Alanine + 2400 ATP + 2400 CDPglycerol + Diglucosyl 1 2 diacylglycerol + 2400 H2O -> 2400 AMP + 2400 CMP + 4800 H+ + Lipoteichoic acid n24 linked D alanine substituted + 2400 Diphosphate  (cytosol)
   Genes: dltA [BSU38500] and dltB [BSU38510] and dltC [BSU38520] and dltD [BSU38530]

5. Peptidoglycan subunit synthesis (PPTGS_BS)
   Undecaprenyl-diphospho-N-acetylmuramoyl-(N-acetylglucosamine)-L-ala-D-glu-meso-2,6-diaminopimeloyl-D-ala-D-ala -> H+ + Peptidoglycan subunit of Bacillus subtilis + Undecaprenyl diphosphate  (cytosol)

6. Glycerol teichoic acid  n45   unlinked  unsubstituted (TECA1S45)
   45 CDPglycerol + UDP-N-acetyl-D-glucosamine + UDP-N-acetyl-D-mannosamine -> 45 CMP + Glycerol teichoic acid n45 unlinked unsubstituted + 46 H+ + UDP + UMP  (cytosol)
   Genes: tagA [BSU35750] and tagB [BSU35760] and tagF [BSU35720] and tagG [BSU35710] and tagH [BSU35700] and tagO [BSU35530]

7. Minor teichoic acid synthesis  n30 (TECA4S_BS)
   30 H2O + 30 UDP N acetyl D galactosamine + 30 UDPglucose -> 60 H+ + Minor teichoic acid acetylgalactosamine glucose phosphate n30 + 30 UDP + 30 UMP  (cytosol)
   Genes: ggaA [BSU35690] and ggaB [BSU35680]

8. Glycerol teichoic acid  n45   unlinked  D ala substituted (TECA2S45)
   45 D-Alanine + 45 ATP + 45 CDPglycerol + 45 H2O + UDP-N-acetyl-D-glucosamine + UDP-N-acetyl-D-mannosamine -> 45 AMP + 45 CMP + Glycerol teichoic acid n45 unlinked D ala substituted + 91 H+ + 45 Diphosphate + UDP + UMP  (cytosol)
   Genes: dltA [BSU38500] and dltB [BSU38510] and dltC [BSU38520] and dltD [BSU38530] and tagA [BSU35750] and tagB [BSU35760] and tagF [BSU35720] and tagG [BSU35710] and tagH [BSU35700] and tagO [BSU35530]

9. Glycerol teichoic acid  n45   unlinked  glucose substituted (TECA3S45)
   45 CDPglycerol + H2O + UDP-N-acetyl-D-glucosamine + UDP-N-acetyl-D-mannosamine + 45 UDPglucose -> 45 CMP + Glycerol teichoic acid n45 unlinked glucose substituted + 91 H+ + 46 UDP + UMP  (cytosol)
   Genes: tagA [BSU35750] and tagB [BSU35760] and tagE [BSU35730] and tagF [BSU35720] and tagG [BSU35710] and tagH [BSU35700] and tagO [BSU35530]

Genes: dltA, dltB, dltC, dltD, tagA, tagB, tagF, tagG, tagH, tagO, ggaA, ggaB, tagE